One subsystem of GCA_000010425.1 (dienerlab/2026_strain_course), a genome-scale metabolic model of an organism or community that the file does not name: 3 reactions and 2 genes.

reaction | equation | compartment | EC | gene rule | PMID
L-glutamine:D-fructose-6-phosphate isomerase (deaminating) | L-Glutamine + D-fructose-6-phosphate <-> L-Glutamate + D-Glucosamine phosphate | cytosol | 2.6.1.16 | AP009256_1_489 | -
L-glutamine:D-fructose-6-phosphate isomerase (deaminating) | L-Glutamine + 6-O-phosphonato-beta-D-fructofuranose <-> L-Glutamate + D-Glucosamine phosphate | cytosol | 2.6.1.16 | AP009256_1_489 | -
D-Glucosamine 1-phosphate 1,6-phosphomutase | D-Glucosamine1-phosphate <-> D-Glucosamine phosphate | cytosol | 5.4.2.10 | AP009256_1_1346 | -

Genes: AP009256_1_489, AP009256_1_1346

Subsystem: CMP-legionaminate biosynthesis I